model_Lplantarum_diamond_auto (BioSystemsUM/merlinv4_paper): Carbon fixation pathways in prokaryotes
Organism: Lactiplantibacillus plantarum WCFS1
8 reactions and 14 genes.

reaction | equation | compartment | EC | gene rule | PMID
R00315__in: ATP + Acetate <=> ADP + Acetyl phosphate | Acetate + ATP <=> ADP + Acetyl phosphate | inside | 2.7.2.1, 2.7.2.15 | lp_0310 or lp_2242 or lp_0210 | -
R00230__in: Acetyl-CoA + Orthophosphate <=> CoA + Acetyl phosphate | Orthophosphate + Acetyl-CoA <=> Acetyl phosphate + CoA | inside | 2.3.1.8 | lp_0807 | -
R00344__in: ATP + Pyruvate + HCO3- <=> ADP + Orthophosphate + Oxaloacetate | ATP + Pyruvate + HCO3- <=> ADP + Orthophosphate + Oxaloacetate | inside | 6.4.1.1 | (lp_2136 and lp_0590) or lp_2136 or (lp_2136 and lp_1678) | -
R00473__in: L-Malyl-CoA <=> Acetyl-CoA + Glyoxylate | L-Malyl-CoA <=> Glyoxylate + Acetyl-CoA | inside | 4.1.3.24 | lp_1108 | -
R00742__in: ATP + Acetyl-CoA + HCO3- <=> ADP + Orthophosphate + Malonyl-CoA | ATP + HCO3- + Acetyl-CoA <=> ADP + Malonyl-CoA + Orthophosphate | inside | 6.4.1.2 | lp_2136 or lp_0589 | -
R00934__in: Propanoyl-CoA + Glyoxylate <=> L-erythro-3-Methylmalyl-CoA | Glyoxylate + Propanoyl-CoA <=> L-erythro-3-Methylmalyl-CoA | inside | 4.1.3.24 | lp_1108 | -
R01082__in: (S)-Malate <=> Fumarate + H2O | (S)-Malate <=> H2O + Fumarate | inside | 4.2.1.2 | lp_1112 or lp_2830 or (lp_1090 and lp_1089) | -
R00943__in: Tetrahydrofolate + Formate + ATP <=> ADP + Orthophosphate + 10-Formyltetrahydrofolate | ATP + Formate + Tetrahydrofolate <=> ADP + Orthophosphate + 10-Formyltetrahydrofolate | inside | 6.3.4.3 | lp_1779 | -

Genes: lp_2136, lp_0589, lp_0310, lp_2242, lp_0210, lp_0590, lp_1678, lp_0807, lp_1108, lp_1112, lp_2830, lp_1090, lp_1089, lp_1779